Peptidoglycan biosynthesis in an organism or community that the file does not name
Subsystem of bin36.fa_assembly.RAST.mdl (vicru93/Community-scale-metabolic-modelling-in-AD), a genome-scale metabolic model of an organism or community that the file does not name. It holds 8 reactions and 12 genes.
The model file names no subsystems; reactions are grouped by the subsystem or pathway that their identifiers have in BiGG, VMH, KEGG or MetaCyc, so a group may be only a fragment of its pathway.

reaction | equation | compartment | EC | gene rule | PMID
rxn03141_c0: UDP-N-acetylmuramoyl-L-alanyl-D-glutamyl-L-lysine:alanyl-D-alanine | ATP + Ala-Ala + UDP-N-acetylmuramoyl-L-alanyl-gamma-D-glutamyl-L-lysine -> ADP + Phosphate + H+ + UDPMurAc(oyl-L-Ala-D-gamma-Glu-L-Lys-D-Ala-D-Ala) | cytosol | 6.3.2.10 | bin36.fa_assembly.RAST.CDS.1312 and bin36.fa_assembly.RAST.CDS.1312_mRNA | -
rxn03903_c0: UDPMurAc(oyl-L-Ala-D-gamma-Glu-L-Lys-D-Ala-D-Ala):undecaprenyl-phosphate phospho-N-acetylmuramoyl-pentapeptide-transferase | Undecaprenylphosphate + UDPMurAc(oyl-L-Ala-D-gamma-Glu-L-Lys-D-Ala-D-Ala) <-> UMP + MurAc(oyl-L-Ala-D-gamma-Glu-L-Lys-D-Ala-D-Ala)-diphospho- undecaprenol | cytosol | 2.7.8.13 | bin36.fa_assembly.RAST.CDS.1313_mRNA and bin36.fa_assembly.RAST.CDS.1313 | -
rxn03904_c0: UDP-N-acetylmuramoyl-L-alanyl-gamma-D-glutamyl-meso-2,6-diaminopimeloyl-D-alanyl-D-alanine:undecaprenyl-phosphate phospho-N-acetylmuramoyl-pentapeptide-transferase | Undecaprenylphosphate + UDP-N-acetylmuramoyl-L-alanyl-D-glutamyl-6-carboxy-L-lysyl-D-alanyl- D-alanine <-> UMP + Undecaprenyl-diphospho-N-acetylmuramoyl-L-alanyl-D-glutamyl-meso-2-6-diaminopimeloyl-D-alanyl-D-alanine | cytosol | 2.7.8.13 | bin36.fa_assembly.RAST.CDS.1313_mRNA and bin36.fa_assembly.RAST.CDS.1313 | -
rxn03408_c0: UDP-N-acetyl-D-glucosamine:undecaprenyl-diphospho-N-acetylmuramoyl-L-alanyl-gamma-D-glutamyl-meso-2,6-diaminopimeloyl-D-alanyl-D-alanine 4-beta-N-acetylglucosaminlytransferase | UDP-N-acetylglucosamine + Undecaprenyl-diphospho-N-acetylmuramoyl-L-alanyl-D-glutamyl-meso-2-6-diaminopimeloyl-D-alanyl-D-alanine <-> UDP + Undecaprenyl-diphospho-N-acetylmuramoyl--N-acetylglucosamine-L-ala-D-glu-meso-2-6-diaminopimeloyl-D-ala-D-ala | cytosol | 2.4.1.227 | bin36.fa_assembly.RAST.CDS.1428_mRNA and bin36.fa_assembly.RAST.CDS.1428 | -
rxn03409_c0: Undecaprenyl-diphospho-N-acetylmuramoyl-(N-acetylglucosamine)- | ATP + NH3 + Undecaprenyl-diphospho-N-acetylmuramoyl--N-acetylglucosamine-L-ala-D-glu-meso-2-6-diaminopimeloyl-D-ala-D-ala -> ADP + Phosphate + H+ + Undecaprenyl-diphospho-N-acetylmuramoyl-(N-acetylglucosamine)-L-alanyl-D-glutaminyl-meso-2,6-diaminopimeloyl-D-alanyl-D-alanine | cytosol | 6.3.1.2 | bin36.fa_assembly.RAST.CDS.757 and bin36.fa_assembly.RAST.CDS.1194 and bin36.fa_assembly.RAST.CDS.1194_mRNA and bin36.fa_assembly.RAST.CDS.757_mRNA | -
rxn03933_c0: UDP-N-acetyl-D-glucosamine:N-acetyl-alpha-D-muramyl(oyl-L-Ala-gamma-D-Glu-L-Lys-D-Ala-D-Ala)-diphosphoundecaprenol 4-beta-N-acetylglucosaminlytransferase | UDP-N-acetylglucosamine + MurAc(oyl-L-Ala-D-gamma-Glu-L-Lys-D-Ala-D-Ala)-diphospho- undecaprenol <-> UDP + Undecaprenyl-diphospho-N-acetylmuramoyl-(N-acetylglucosamine)-L-alanyl-gamma-D-glutamyl-L-lysyl-D-alanyl-D-alanine | cytosol | 2.4.1.227 | bin36.fa_assembly.RAST.CDS.1428_mRNA and bin36.fa_assembly.RAST.CDS.1428 | -
rxn03407_c0: Undecaprenyl-diphospho-N-acetylmuramoyl-(N-acetylglucosamine)-L-alanyl-gamma-D-glutamyl-L-lysyl-D-alanyl-D-alanine:ammonia ligase (ADP-forming) | ATP + NH3 + Undecaprenyl-diphospho-N-acetylmuramoyl-(N-acetylglucosamine)-L-alanyl-gamma-D-glutamyl-L-lysyl-D-alanyl-D-alanine -> ADP + Phosphate + H+ + Undecaprenyl-diphospho-N-acetylmuramoyl-(N-acetylglucosamine)-L-alanyl-D-isoglutaminyl-L-lysyl-D-alanyl-D-alanine | cytosol | 6.3.5.- | bin36.fa_assembly.RAST.CDS.757 and bin36.fa_assembly.RAST.CDS.1194 and bin36.fa_assembly.RAST.CDS.1194_mRNA and bin36.fa_assembly.RAST.CDS.757_mRNA | -
rxn03901_c0: Undecaprenyl-diphosphate phosphohydrolase | H2O + Bactoprenyl diphosphate -> Phosphate + 2 H+ + Undecaprenylphosphate | cytosol | 3.6.1.27 | bin36.fa_assembly.RAST.CDS.682_mRNA and bin36.fa_assembly.RAST.CDS.682 | -